Organism: Homo sapiens
Category: Metabolic

## Description
A triglyceride (TG, triacylglycerol, TAG, or triacylglyceride) is an ester derived from glycerol and three fatty acids. Triglycerides are the main constituents of body fat in humans and other animals, as well as vegetable fat. They are also present in the blood to enable the bidirectional transference of adipose fat and blood glucose from the liver, and are a major component of human skin oils. (Wikipedia) De novo biosynthesis of triglycerides is also known as the phosphatidic acid pathway, and it is mainly associated with the liver and adipose tissue. All membrane-localized enzymes are coloured dark green in the image. First, dihydroxyacetone phosphate (or glycerone phosphate) from glycolysis is used by the cytosolic enzyme glycerol-3-phosphate dehydrogenase [NAD(+)] to synthesize sn-glycerol 3-phosphate. Second, the mitochondrial outer membrane enzyme glycerol-3-phosphate acyltransferase esterifies an acyl-group to the sn-1 position of sn-glycerol 3-phosphate to form 1-acyl-sn-glycerol 3-phosphate (lysophosphatidic acid or LPA). The next three steps are localized to the endoplasmic reticulum membrane. The enzyme 1-acyl-sn-glycerol-3-phosphate acyltransferase converts LPA into phosphatidic acid (1,2-diacyl-sn-glycerol 3-phosphate) by esterifying an acyl-group to the sn-2 position of the glycerol backbone. Next, magnesium-dependent phosphatidate phosphatase catalyzes the conversion of phosphatidic acid into diacylglycerol. Last, the enzyme diacylglycerol O-acyltransferase synthesizes triacylglycerol from diacylglycerol and a fatty acyl-CoA.

## Reactions and transport
1. NADH + Dihydroxyacetone phosphate + Hydrogen Ion => NAD + Glycerol 3-phosphate; catalysed by Glycerol-3-phosphate dehydrogenase [NAD(+)], cytoplasmic (GPD1)
2. Anteisoheneicosanoyl-CoA + Glycerol 3-phosphate => Coenzyme A + LPA(a-21:0/0:0); catalysed by Glycerol-3-phosphate acyltransferase 1, mitochondrial (GPAM)
3. Nonadecanoyl-CoA + LPA(a-21:0/0:0) => Coenzyme A + PA(a-21:0/19:0); catalysed by 1-acyl-sn-glycerol-3-phosphate acyltransferase alpha (AGPAT1)
4. Water + PA(a-21:0/19:0) => DG(a-21:0/19:0/0:0) + Phosphate; catalysed by Phosphatidate phosphatase LPIN1 (LPIN1)
5. DG(a-21:0/19:0/0:0) + Anteisopentacosanoyl-CoA => Coenzyme A + TG(a-21:0/19:0/a-25:0); catalysed by Diacylglycerol O-acyltransferase 1 (DGAT1)

## Linked pathways
Glycolysis via Dihydroxyacetone phosphate

## Proteins
Glycerol-3-phosphate acyltransferase 1, mitochondrial (GPAM, Q9HCL2); Glycerol-3-phosphate dehydrogenase [NAD(+)], cytoplasmic (GPD1, P21695); 1-acyl-sn-glycerol-3-phosphate acyltransferase alpha (AGPAT1, Q99943); Diacylglycerol O-acyltransferase 1 (DGAT1, O75907); Phosphatidate phosphatase LPIN1 (LPIN1, Q14693)

## Metabolites
Anteisoheneicosanoyl-CoA; Anteisopentacosanoyl-CoA; Coenzyme A; DG(a-21:0/19:0/0:0); Dihydroxyacetone phosphate; Glycerol 3-phosphate; Hydrogen Ion; LPA(a-21:0/0:0); NAD; NADH; Nonadecanoyl-CoA; PA(a-21:0/19:0); Phosphate; TG(a-21:0/19:0/a-25:0); Water

## References
PMID 18238778, PMID 21873652, PMID 16214399, PMID 8944226, PMID 24549054, PMID 7772607, PMID 14702039, PMID 17974005

Pathway: De Novo Triacylglycerol Biosynthesis TG(a-21:0/19:0/a-25:0) (SMP0038113, PW039017)